One subsystem of SRR9220652.asm1 (Gibbons-Lab/2021_microbiome_course_data), a genome-scale metabolic model of an organism or community that the file does not name: 9 reactions and 7 genes.
The model file names no subsystems; reactions are grouped by the subsystem or pathway that their identifiers have in BiGG, VMH, KEGG or MetaCyc, so a group may be only a fragment of its pathway.

reaction | equation | compartment | EC | gene rule | PMID
Allantoinase | Allantoin + H2O -> Allantoate + H+ | cytosol | 3.5.2.5 | k141_36_10 | -
Carbamate kinase | ATP + CO2 + Ammonium <-> ADP + Carbamoyl phosphate + 2 H+ | cytosol | 2.7.2.2 | k141_78_35 | -
Glutamate dehydrogenase (NAD) | L-Glutamate + H2O + NAD+ <-> 2-Oxoglutarate + 2 H+ + NADH + Ammonia | cytosol | 1.4.1.2, 1.4.1.3, 1.4.1.4 | k141_139_2 | -
Carboxylic acid dissociation | CO2 + H2O <-> Carbonic acid | cytosol | - | k141_36_2 | -
NADH:flavorubredoxin oxidoreductase | H+ + NADH + 2 Nitric oxide -> H2O + Nitrous oxide + NAD+ | cytosol | 1.7.1.14 | k141_172_22 or k141_5_33 | -
Nitrite Reductase (NADPH) | 5 H+ + 3 NADPH + Nitrite -> 2 H2O + 3 NADP+ + Ammonium | cytosol | 1.7.1.4 | k141_172_22 or k141_95_73 | -
Nitrite reductase (NADH) | 4 H+ + 3 NADH + Nitrite -> H2O + 3 NAD+ + Ammonium hydroxide | cytosol | - | k141_95_73 | -
Nitrite reductase (NADPH) | 4 H+ + 3 NADPH + Nitrite -> H2O + 3 NADP+ + Ammonium hydroxide | cytosol | 1.7.1.4 | k141_95_73 | -
Ureidoglycolate hydrolase | H2O + 2 H+ + (-)-Ureidoglycolate -> CO2 + Glyoxylate + 2 Ammonium | cytosol | 3.5.1.116, 3.5.3.19 | - | -

Genes: k141_36_10, k141_78_35, k141_139_2, k141_36_2, k141_172_22, k141_5_33, k141_95_73

Subsystem: Nitrogen metabolism